One subsystem of 213.62 (emmamglass/PATHGENN), a genome-scale metabolic model of Helicobacter cinaedi: 7 reactions and 16 genes.
The model file names no subsystems; reactions are grouped by the subsystem or pathway that their identifiers have in BiGG, VMH, KEGG or MetaCyc, so a group may be only a fragment of its pathway.
Identifiers like alc:OTEC02_13865 are KEGG genes, often of other species, which seem to stand in for this genome's matching genes.

reaction | equation | compartment | EC | gene rule | PMID
ATP:selenate adenylyltransferase | Selenate + ATP ⇌ Adenylylselenate + PPi | cytosol | 2.7.7.4 | alc:OTEC02_13865 or fpla:A4U99_03100 or bra:BRADO1063 or rpt:Rpal_0824 or ccoi:YSU_00810 or mai:MICA_2054 or ckl:CKL_1795 | -
Hydrogen selenide:NADP+ oxidoreductase | Selenite + 3 NADPH + 4 H+ ⇌ 3 H2O + 3 NADP + Selenide | cytosol | 1.8.1.-, 1.8.1.9 | mhad:B586_16720 or chy:CHY_0560 or hcp:HCN_1497 or hcp:HCN_0054 | -
Selenide,Water Dikinase | ATP + Selenide + H2O ⇌ Phosphate + AMP + Selenophosphate + H+ | cytosol | 2.7.9.3 | hcp:HCN_0890 | -
Selenocysteine synthase | L-Seryl-tRNA(Sec) + Selenophosphate ⇌ L-Selenocysteinyl-tRNA(Sec) + Phosphate + 2 H+ | cytosol | 2.9.1.1 | hcp:HCN_1654 | -
methaneselenol:NADP+ oxidoreductase | Methylselenic acid + 2 NADPH + 3 H+ ⇌ Methaneselenol + 2 H2O + 2 NADP | cytosol | 1.8.1.9 | mhad:B586_16720 or chy:CHY_0560 or hcp:HCN_1497 or hcp:HCN_0054 | -
Selenocystathionine L-homocysteine-lyase (deaminating) | Selenocystathionine + H2O ⇌ Selenohomocysteine + NH3 + Pyruvate | cytosol | 4.4.1.8 | hcb:HCBAA847_0795 | -
5-methyltetrahydropteroyltri-L-glutamate:L-selenohomocysteine Se-methyltransferase | 5-Methyltetrahydropteroyltri-L-glutamate + Selenohomocysteine ⇌ Tetrahydropteroyltri-L-glutamate + Selenomethionine | cytosol | 2.1.1.13, 2.1.1.14 | hcb:HCBAA847_1945 or daa:AKL17_2636 | -

Subsystem: Selenocompound metabolism